Phospholipid Biosynthesis CL(20:1(11Z)/20:1(11Z)/20:1(11Z)/20:1(11Z)) (PW755301)

Organism: Escherichia coli
Category: Metabolic

Description:
Phospholipids are membrane components in E. coli. The major phospholipids of E. coli are phosphatidylethanolamine, phosphatidylglycerol and cardiolipin. All phospholipids contain sn-glycerol-3-phosphate esterified with fatty acids at the sn-1 and sn-2 positions. The reaction starts from a glycerone phosphate (dihydroxyacetone phosphate) produced in glycolysis. The glycerone phosphate is transformed to a sn-glycerol 3-phosphate (glycerol 3 phosphate) by NADPH driven glycerol-3-phosphate dehydrogenase. Sn-glycerol 3-phosphate is transformed to a 1-acyl-sn-glycerol 3-phosphate(1-oleyl-2-lyso-phosphatidate , 1-palmitoylglycerol 3-phosphate , 1-stearoyl-sn-glycerol 3-phosphate). This can be achieve by a sn-glycerol-3-phosphate 1-0-acyltransferase that interacts either with a long-chain acyl-CoA or with an acyl-[acp]. The 1-acyl-sn-glycerol 3-phosphate is transformed into a 1,2-diacyl-sn-glycerol 3-phosphate through a 1-acylglycerol-3-phosphate O-acyltransferase. This compound is then converted into a CPD-diacylglycerol through a CTP (phosphatidate cytididyltransferase. CPD-diacylglycerol can be transformed either to a L-1-phosphatidylserine or a L-1-phosphatidylglycerol-phosphate through a phosphatidylserine synthase or a phosphatidylglycerophosphate synthase respectively. The L-1-phosphatidylserine transforms into L-1-phosphatidylethanolamine through a phosphatidylserine decarboxylase, o the other hand L-1-phosphatidylglycerol-phosphate gets transformed into a L-1-phosphatidyl-glycerol through a phosphatidylglycerophosphatase. These 2 products combines produce a cardiolipin and a ethanolamine. The L-1 phosphatidyl-glycerol can also interact with cardiolipin synthase resulting in a glycerol and a cardiolipin.

Reactions among these elements:
1. L-Serine + CDP-DG(20:1(11Z)/20:1(11Z)) => Cytidine monophosphate + PS(20:1(11Z)/20:1(11Z)); catalyst: CDP-diacylglycerol--serine O-phosphatidyltransferase
2. Dihydroxyacetone phosphate + Hydrogen Ion + NADPH => NADP + Glycerol 3-phosphate; catalyst: glycerol-3-phosphate dehydrogenase (aerobic) (gpsA)
3. CDP-DG(20:1(11Z)/20:1(11Z)) + Glycerol 3-phosphate => PGP(20:1(11Z)/20:1(11Z)) + Cytidine monophosphate; catalyst: CDP-diacylglycerol--glycerol-3-phosphate 3-phosphatidyltransferase

Proteins:
Glycerol-3-phosphate dehydrogenase [NAD(P)+] (gpsA, P0A6S7); Glycerol-3-phosphate acyltransferase (plsB, P0A7A7); 1-acyl-sn-glycerol-3-phosphate acyltransferase (plsC, P26647); Phosphatidate cytidylyltransferase (cdsA, P0ABG1); CDP-diacylglycerol--serine O-phosphatidyltransferase (pssA, P23830); Phosphatidylserine decarboxylase proenzyme (psd, P0A8K1); CDP-diacylglycerol--glycerol-3-phosphate 3-phosphatidyltransferase (pgsA, P0ABF8); Phosphatidylglycerophosphatase B (pgpB, P0A924); Phosphatidylglycerophosphatase A (pgpA, P18200); Cardiolipin synthase C (clsC, P75919)

Metabolites:
Carbon dioxide; CDP-DG(20:1(11Z)/20:1(11Z)); Coenzyme A; Cytidine monophosphate; Cytidine triphosphate; DG(20:1(11Z)/20:1(11Z)/0:0); Dihydroxyacetone phosphate; Ethanolamine; Glycerol 3-phosphate; Hydrogen Ion; L-Serine; LysoPA(20:1(11Z)/0:0); NADP; NADPH; PE(20:1(11Z)/20:1(11Z)); PG(20:1(11Z)/20:1(11Z)); PGP(20:1(11Z)/20:1(11Z)); Phosphate; PS(20:1(11Z)/20:1(11Z)); Pyrophosphate; Water

References:
PMID 26443744